One subsystem of 2702.154 (emmamglass/bacterialvaginosis_interactions), a genome-scale metabolic model of Gardnerella vaginalis: 20 reactions and 2 genes.
The model file names no subsystems; reactions are grouped by the subsystem or pathway that their identifiers have in BiGG, VMH, KEGG or MetaCyc, so a group may be only a fragment of its pathway.
Identifiers like abs:AZOBR_p1130155 are KEGG genes, often of other species, which seem to stand in for this genome's matching genes.

1. glutathione-S-transferase, EC 2.5.1.18
   GSH + 2,3-Epoxyaflatoxin B1 <-> Aflatoxin B1exo-8,9-epoxide-GSH  (cytosol)
   Genes: abs:AZOBR_p1130155

2. 1,1-Dichloroethylene-Epoxide:Glutathione S-(Chloroepoxyethyl)Transferase [2-(S-Glutathionyl)Acetyl-Chloride-Forming], EC 2.5.1.18
   2,2-Dichlorooxirane + GSH <-> 2-(S-Glutathionyl)acetyl chloride + Cl- + H+  (cytosol)
   Genes: abs:AZOBR_p1130155

3. Trichloroethene:Glutathione S-(1,2-Dichlorovinyl)Transferase, EC 2.5.1.18
   TCE + GSH <-> DCVG + H+ + Cl-  (cytosol)
   Genes: abs:AZOBR_p1130155

4. 2-(S-Glutathionyl)Acetyl-Chloride:Glutathione 2-(S-Glutathionyl)Acetyltransferase, EC 2.5.1.18
   GSH + 2-(S-Glutathionyl)acetyl chloride <-> 2-(S-Glutathionyl)acetyl glutathione + H+ + Cl-  (cytosol)
   Genes: abs:AZOBR_p1130155

5. Chloroacetyl-Chloride:Glutathione S-Chloroacetyltransferase, EC 2.5.1.18
   Chloroacetyl chloride + GSH <-> S-(2-Chloroacetyl)glutathione + H+ + Cl-  (cytosol)
   Genes: abs:AZOBR_p1130155

6. 1-Nitro-5-Hydroxy-6-Glutathionyl-5,6-Dihydronaphthalene Glutathione-Lyase (Epoxide-Forming), EC 2.5.1.18
   1-Nitronaphthalene-5,6-oxide + GSH <-> 1-Nitro-5-hydroxy-6-glutathionyl-5,6-dihydronaphthalene  (cytosol)
   Genes: abs:AZOBR_p1130155

7. 1-Nitro-7-Hydroxy-8-Glutathionyl-7,8-Dihydronaphthalene Glutathione-Lyase (Epoxide-Forming), EC 2.5.1.18
   1-Nitronaphthalene-7,8-oxide + GSH <-> 1-Nitro-7-hydroxy-8-glutathionyl-7,8-dihydronaphthalene  (cytosol)
   Genes: abs:AZOBR_p1130155

8. 2,3-Dihydro-2-S-Glutathionyl-3-Hydroxy Bromobenzene Glutathione-Lyase (Epoxide-Forming), EC 2.5.1.18
   Bromobenzene-2,3-oxide + GSH <-> 2,3-Dihydro-2-S-glutathionyl-3-hydroxy bromobenzene  (cytosol)
   Genes: abs:AZOBR_p1130155

9. 7,8-dihydro-7-hydroxy-8-S-glutathionyl-benzo[a]pyrene hydrolase, EC 2.5.1.18
   Benzo[a]pyrene-cis-7,8-dihydrodiol + GSH <-> 7,8-Dihydro-7-hydroxy-8-S-glutathionyl-benzo[a]pyrene + H2O  (cytosol)
   Genes: abs:AZOBR_p1130155

10. (1S)-Hydroxy-(2S)-Glutathionyl-1,2-Dihydronaphthalene Glutathione-Lyase (Epoxide-Forming), EC 2.5.1.18
   (1S,2R)-Naphthalene epoxide + GSH <-> (1S)-Hydroxy-(2S)-glutathionyl-1,2-dihydronaphthalene  (cytosol)
   Genes: abs:AZOBR_p1130155

11. S-(2,2-Dichloro-1-Hydroxy)Ethyl-Glutathione 2,2-Dichloroacetaldehyde-Lyase (Glutathione-Forming), EC 2.5.1.18
   2,2-Dichloroacetaldehyde + GSH <-> S-(2,2-Dichloro-1-hydroxy)ethyl glutathione  (cytosol)
   Genes: abs:AZOBR_p1130155

12. 4,5-Dihydro-4-Hydroxy-5-S-Glutathionyl-Benzo[A]Pyrene Glutathione-Lyase (Epoxide-Forming), EC 2.5.1.18
   Benzo[a]pyrene-4,5-oxide + GSH <-> 4,5-Dihydro-4-hydroxy-5-S-glutathionyl-benzo[a]pyrene  (cytosol)
   Genes: abs:AZOBR_p1130155

13. 2-Bromoacetaldehyde:Glutathione S-(Formylmethyl)Transferase, EC 2.5.1.18
   2-Bromoacetaldehyde + GSH <-> HBr + S-(Formylmethyl)glutathione + H+  (cytosol)
   Genes: abs:AZOBR_p1130155

14. 1,2-Dibromoethane:Glutathione Ethylenetransferase, EC 2.5.1.18
   1,2-Dibromoethane + GSH <-> Glutathione episulfonium ion + H+ + 2 HBr  (cytosol)
   Genes: abs:AZOBR_p1130155

15. (1R)-Glutathionyl-(2R)-Hydroxy-1,2-Dihydronaphthalene Glutathione-Lyase (Epoxide-Forming), EC 2.5.1.18
   GSH + (1S,2R)-Naphthalene epoxide <-> (1R)-Glutathionyl-(2R)-hydroxy-1,2-dihydronaphthalene  (cytosol)
   Genes: abs:AZOBR_p1130155

16. 3,4-Dihydro-3-Hydroxy-4-S-Glutathionyl Bromobenzene Glutathione-Lyase (Epoxide-Forming), EC 2.5.1.18
   Bromobenzene-3,4-oxide + GSH <-> 3,4-Dihydro-3-hydroxy-4-S-glutathionyl bromobenzene  (cytosol)
   Genes: abs:AZOBR_p1130155

17. 1-Nitro-5-Glutathionyl-6-Hydroxy-5,6-Dihydronaphthalene Glutathione-Lyase (Epoxide-Forming), EC 2.5.1.18
   GSH + 1-Nitronaphthalene-5,6-oxide <-> 1-Nitro-5-glutathionyl-6-hydroxy-5,6-dihydronaphthalene  (cytosol)
   Genes: abs:AZOBR_p1130155

18. (1R)-Hydroxy-(2R)-Glutathionyl-1,2-Dihydronaphthalene Glutathione-Lyase (Epoxide-Forming), EC 2.5.1.18
   (1R,2S)-Naphthalene epoxide + GSH <-> (1R)-Hydroxy-(2R)-glutathionyl-1,2-dihydronaphthalene  (cytosol)
   Genes: abs:AZOBR_p1130155

19. 1-Nitro-7-Glutathionyl-8-Hydroxy-7,8-Dihydronaphthalene Glutathione-Lyase (Epoxide-Forming), EC 2.5.1.18
   GSH + 1-Nitronaphthalene-7,8-oxide <-> 1-Nitro-7-glutathionyl-8-hydroxy-7,8-dihydronaphthalene  (cytosol)
   Genes: abs:AZOBR_p1130155

20. Trichloroethanol:NAD+ oxidoreductase, EC 1.1.1.1
   Chloral hydrate + NADH + H+ <-> Trichloroethanol + H2O + NAD  (cytosol)
   Genes: gvg:HMPREF0421_20841

Genes: abs:AZOBR_p1130155, gvg:HMPREF0421_20841

Subsystem: Metabolism of xenobiotics by cytochrome P450